mbry_add_from_modelseed_1 (xinlia/BuildGEM): Valine, leucine and isoleucine biosynthesis
Organism: Methylocystis bryophila
15 reactions.
The model file names no subsystems; reactions are grouped by the subsystem or pathway that their identifiers have in BiGG, VMH, KEGG or MetaCyc, so a group may be only a fragment of its pathway.

1. (2R,3S)-3-methylmalate:NAD+ oxidoreductase (rxn00735_c0), EC 1.1.1.85
   NADH + CO2 + 2-Oxobutyrate => NAD + D-erythro-3-Methylmalate  (cytosol)

2. (R)-2,3-Dihydroxy-3-methylpentanoate:NADP+ oxidoreductase (isomerizing) (rxn03435_c0), EC 1.1.1.86
   2,3-Dihydroxy-3-methylvalerate + NADP <=> (R)-3-Hydroxy-3-methyl-2-oxopentanoate + NADPH + H+  (cytosol)

3. (S)-2-Aceto-2-hydroxybutanoate:NADP+ oxidoreductase (isomerizing) (rxn03436_c0), EC 1.1.1.86, 5.4.99.3
   2-Aceto-2-hydroxybutanoate <=> (R)-3-Hydroxy-3-methyl-2-oxopentanoate  (cytosol)

4. 2-Isopropylmalate hydro-lyase (rxn02789_c0), EC 4.2.1.33
   2-Isopropylmalate <=> 2-Isopropylmaleate + H2O  (cytosol)

5. 3-Isopropylmalate hydro-lyase (rxn02811_c0), EC 4.2.1.33
   3-Isopropylmalate <=> H2O + 2-Isopropylmaleate  (cytosol)

6. 3-Isopropylmalate:NAD+ oxidoreductase (rxn03062_c0), EC 1.1.1.85
   3-Isopropylmalate + NAD <=> 2-isopropyl-3-oxosuccinate + NADH + H+  (cytosol)

7. acetyl-CoA:3-methyl-2-oxobutanoate C-acetyltransferase (thioester-hydrolysing, carboxymethyl-forming) (rxn00902_c0), EC 2.3.3.13, 4.1.3.12
   CoA + H+ + 2-Isopropylmalate => H2O + Acetyl-CoA + 3-Methyl-2-oxobutanoate  (cytosol)

8. (R)-2,3-Dihydroxy-3-methylbutanoate hydro-lyase (rxn15467_c0), EC 4.2.1.9
   (2R)-2,3-dihydroxy-3-methylbutanoate => H2O + 3-Methyl-2-oxobutanoate  (cytosol)

9. (S)-2-Acetolactate methylmutase (rxn15511_c0), EC 1.1.1.86, 5.4.99.3
   (2S)-2-hydroxy-2-methyl-3-oxobutanoate <=> 2-Oxo-3-hydroxyisovalerate  (cytosol)

10. (R)-2,3-Dihydroxy-3-methylbutanoate:NADP+ oxidoreductase (isomerizing) (rxn03068_c0), EC 1.1.1.86
   2,3-Dihydroxy-isovalerate + NADP <=> NADPH + H+ + 2-Oxo-3-hydroxyisovalerate  (cytosol)

11. (R)-2,3-Dihydroxy-3-methylpentanoate hydro-lyase (rxn03437_c0), EC 4.2.1.9
   2,3-Dihydroxy-3-methylvalerate => H2O + 3MOP  (cytosol)

12. (R)-2-Methylmalate hydro-lyase (rxn02749_c0), EC 4.2.1.35
   D-Citramalate => H2O + Citraconate  (cytosol)

13. rxn02751 (rxn02751_c0)
   Citraconate + H2O => D-erythro-3-Methylmalate  (cytosol)

14. pyruvate:pyruvate acetaldehydetransferase (decarboxylating) (rxn15021_c0), EC 2.2.1.6, 4.1.3.18
   CO2 + (2S)-2-hydroxy-2-methyl-3-oxobutanoate => 2 Pyruvate + H+  (cytosol)

15. pyruvate:2-oxobutanoate acetaldehydetransferase (decarboxylating) (rxn08043_c0), EC 2.2.1.6
   Pyruvate + H+ + 2-Oxobutyrate => CO2 + 2-Aceto-2-hydroxybutanoate  (cytosol)